One subsystem of Cetobacterium_A_sp__NWS_MAG_00009__testmultiplegenomes_RAST_fbamodel_SEED_model (TheMEMOLab/SalmonMicrobialGenomeAtlas_SMGA), a genome-scale metabolic model of an organism or community that the file does not name: 3 reactions and 3 genes.
The model file names no subsystems; reactions are grouped by the subsystem or pathway that their identifiers have in BiGG, VMH, KEGG or MetaCyc, so a group may be only a fragment of its pathway.

- 2-Oxo-6-aminocaproate -> H2O + H+ + delta1-Piperideine-2-carboxylate in the cytosol_0. 6-Amino-2-oxohexanoate cyclation, encoded by unknown gene.
- L-Lysine <-> L-beta-Lysine in the cytosol_0. L-Lysine 2,3-aminomutase (EC 5.4.3.2), encoded by Cetobacterium_A_sp._NWS_MAG_00009__testmultiplegenomes.RAST.CDS.717.
- L-beta-Lysine <-> (3S,5S)-3,5-Diaminocaproate in the cytosol_0. (3S)-3,6-Diaminohexanoate 5,6-aminomutase (EC 5.4.3.3), encoded by Cetobacterium_A_sp._NWS_MAG_00009__testmultiplegenomes.RAST.CDS.406 or Cetobacterium_A_sp._NWS_MAG_00009__testmultiplegenomes.RAST.CDS.405.

Genes: Cetobacterium_A_sp._NWS_MAG_00009__testmultiplegenomes.RAST.CDS.717, Cetobacterium_A_sp._NWS_MAG_00009__testmultiplegenomes.RAST.CDS.406, Cetobacterium_A_sp._NWS_MAG_00009__testmultiplegenomes.RAST.CDS.405

Subsystem: Lysine degradation